# Biosynthesis of secondary metabolites - Mycobacterium sp. EPa45 (part 3 of 3)
KEGG pathway mye01110
Organism: Mycobacterium sp. EPa45 (Prokaryotes > Bacteria > Actinomycetota > Mycobacterium)
Derived from the reference map by orthology, which does not show that the pathway is active here.

## Further reactions
  D-Ribulose 5-phosphate <=> D-Xylulose 5-phosphate (R01529, EC 5.1.3.1). Catalysed by ribulose-phosphate 3-epimerase: AB431_13295.
  2-Polyprenyl-6-methoxy-1,4-benzoquinone <=> 2-Polyprenyl-3-methyl-6-methoxy-1,4-benzoquinone. 2-Polyprenyl-6-methoxy-1,4-benzoquinone + S-Adenosyl-L-methionine <=> 2-Polyprenyl-3-methyl-6-methoxy-1,4-benzoquinone + S-Adenosyl-L-homocysteine (R08774). Catalysed by demethylmenaquinone methyltransferase / 2-methoxy-6-polyprenyl-1,4-benzoquinol methylase: AB431_04320.
  D-Fructose 6-phosphate <=> D-Fructose 1,6-bisphosphate. ATP + D-Fructose 6-phosphate <=> ADP + D-Fructose 1,6-bisphosphate (R00756, EC 2.7.1.11). Catalysed by 6-phosphofructokinase 2: AB431_21285; ATP-dependent phosphofructokinase / diphosphate-dependent phosphofructokinase: AB431_10270.
  D-Fructose 1,6-bisphosphate <=> Glycerone phosphate + D-Glyceraldehyde 3-phosphate (R01068, EC 4.1.2.13). Catalysed by fructose-bisphosphate aldolase, class I: AB431_07060; fructose-bisphosphate aldolase, class II: AB431_02965.
  D-Glyceraldehyde 3-phosphate <=> Glycerone phosphate (R01015, EC 5.3.1.1). Catalysed by triosephosphate isomerase (TIM): AB431_13410.
  D-Glyceraldehyde 3-phosphate <=> 3-Phospho-D-glyceroyl phosphate. D-Glyceraldehyde 3-phosphate + Orthophosphate + NAD+ <=> 3-Phospho-D-glyceroyl phosphate + NADH + H+ (R01061, EC 1.2.1.12). Catalysed by glyceraldehyde 3-phosphate dehydrogenase (phosphorylating): AB431_13400.
  D-Glyceraldehyde 3-phosphate + D-Fructose 6-phosphate <=> D-Erythrose 4-phosphate + D-Xylulose 5-phosphate. D-Fructose 6-phosphate + D-Glyceraldehyde 3-phosphate <=> D-Erythrose 4-phosphate + D-Xylulose 5-phosphate (R01067, EC 2.2.1.1). Catalysed by transketolase: AB431_13460.
  D-Glyceraldehyde 3-phosphate + Sedoheptulose 7-phosphate <=> D-Xylulose 5-phosphate + D-Ribose 5-phosphate. Sedoheptulose 7-phosphate + D-Glyceraldehyde 3-phosphate <=> D-Ribose 5-phosphate + D-Xylulose 5-phosphate (R01641, EC 2.2.1.1). Catalysed by transketolase: AB431_13460.
  D-Ribose 5-phosphate <=> 5-Phospho-alpha-D-ribose 1-diphosphate. ATP + D-Ribose 5-phosphate <=> AMP + 5-Phospho-alpha-D-ribose 1-diphosphate (R01049, EC 2.7.6.1). Catalysed by ribose-phosphate pyrophosphokinase: AB431_23585.
  D-Ribose 5-phosphate <=> D-Ribulose 5-phosphate (R01056, EC 5.3.1.6). Catalysed by ribose 5-phosphate isomerase B: AB431_20610.
  D-Glyceraldehyde 3-phosphate + Sedoheptulose 7-phosphate <=> D-Erythrose 4-phosphate + D-Fructose 6-phosphate. Sedoheptulose 7-phosphate + D-Glyceraldehyde 3-phosphate <=> D-Erythrose 4-phosphate + D-Fructose 6-phosphate (R08575, EC 2.2.1.2). Catalysed by transaldolase: AB431_13455.
  D-Fructose 6-phosphate <=> D-Fructose 1,6-bisphosphate. D-Fructose 1,6-bisphosphate + H2O <=> D-Fructose 6-phosphate + Orthophosphate (R00762, EC 3.1.3.11). Catalysed by fructose-1,6-bisphosphatase II: AB431_06380.
  D-Fructose 6-phosphate <=> D-Fructose 1,6-bisphosphate. Diphosphate + D-Fructose 6-phosphate <=> Orthophosphate + D-Fructose 1,6-bisphosphate (R00764, EC 2.7.1.90). Catalysed by ATP-dependent phosphofructokinase / diphosphate-dependent phosphofructokinase: AB431_10270.
  2-Oxoadipate <=> Glutaryl-CoA. 2-Oxoadipate + CoA + NAD+ <=> Glutaryl-CoA + CO2 + NADH + H+ (R01933, EC 1.2.1.-). Catalysed by dihydrolipoyl dehydrogenase: AB431_03635.
  Glutaryl-CoA <=> Crotonoyl-CoA. Glutaryl-CoA + Electron-transferring flavoprotein <=> Crotonoyl-CoA + Reduced electron-transferring flavoprotein + CO2 (R02488, EC 1.3.8.6). Catalysed by glutaryl-CoA dehydrogenase: AB431_02250.
  Indole <=> L-Tryptophan. L-Serine + Indole <=> L-Tryptophan + H2O (R00674, EC 4.2.1.20). Catalysed by tryptophan synthase alpha chain: AB431_14045; tryptophan synthase beta chain: AB431_14040.
  Urea <=> Urea-1-carboxylate. ATP + Urea + HCO3- <=> ADP + Orthophosphate + Urea-1-carboxylate (R00774, EC 6.3.4.6). Catalysed by urea/guanidine carboxylase: AB431_19020.
  L-Arginine <=> L-Citrulline. L-Arginine + H2O <=> L-Citrulline + Ammonia (R00552, EC 3.5.3.6). Catalysed by arginine deiminase: AB431_23730.
  Agmatine <=> Putrescine. Agmatine + H2O <=> Putrescine + Urea (R01157, EC 3.5.3.11). Catalysed by agmatinase: AB431_16330.
  Propanoyl-CoA <=> (S)-Methylmalonyl-CoA. ATP + Propanoyl-CoA + HCO3- <=> ADP + Orthophosphate + (S)-Methylmalonyl-CoA (R01859, EC 6.4.1.3). Catalysed by acetyl-CoA/propionyl-CoA/long-chain acyl-CoA carboxylase, biotin carboxylase, biotin carboxyl carrier protein: AB431_07680; acetyl-CoA/propionyl-CoA carboxylase carboxyl transferase subunit: AB431_19270; propionyl-CoA/long-chain acyl-CoA carboxylase carboxyl transferase subunit: AB431_07710; acyl-CoA carboxylase epsilon subunit: AB431_07705.
  Prephenate <=> 3-(4-Hydroxyphenyl)pyruvate. Prephenate + NAD+ <=> 3-(4-Hydroxyphenyl)pyruvate + CO2 + NADH + H+ (R01728, EC 1.3.1.12). Catalysed by prephenate dehydrogenase: AB431_27710.
  Isocitrate <=> Oxalosuccinate. Isocitrate + NADP+ <=> Oxalosuccinate + NADPH + H+ (R01899, EC 1.1.1.42). Catalysed by isocitrate dehydrogenase: AB431_07270.
  Oxalosuccinate <=> 2-Oxoglutarate. Oxalosuccinate <=> 2-Oxoglutarate + CO2 (R00268, EC 1.1.1.42). Catalysed by isocitrate dehydrogenase: AB431_07270.
  (S)-Malate <=> Oxaloacetate. (S)-Malate + Quinone <=> Oxaloacetate + Hydroquinone (R00361, EC 1.1.5.4). Catalysed by malate dehydrogenase (quinone): AB431_11255.
  (S)-Malate <=> Fumarate. (S)-Malate <=> Fumarate + H2O (R01082, EC 4.2.1.2). Catalysed by fumarate hydratase, class II: aspA (AB431_06375).
  D-Glucose 1-phosphate <=> alpha-D-Glucose 6-phosphate (R00959, EC 5.4.2.2). Catalysed by phosphoglucomutase: AB431_09150.
  alpha-D-Glucose 6-phosphate <=> beta-D-Glucose 6-phosphate (R02739, EC 5.3.1.9). Catalysed by glucose-6-phosphate isomerase: AB431_24125.
  beta-D-Glucose 6-phosphate <=> D-Glucono-1,5-lactone 6-phosphate. beta-D-Glucose 6-phosphate + NADP+ <=> D-Glucono-1,5-lactone 6-phosphate + NADPH + H+ (R02736, EC 1.1.1.363, 1.1.1.49). Catalysed by glucose-6-phosphate 1-dehydrogenase: AB431_13450, AB431_18375.
  D-Glucono-1,5-lactone 6-phosphate <=> 6-Phospho-D-gluconate. D-Glucono-1,5-lactone 6-phosphate + H2O <=> 6-Phospho-D-gluconate (R02035, EC 3.1.1.31). Catalysed by 6-phosphogluconolactonase: AB431_13440.
  6-Phospho-D-gluconate <=> D-Ribulose 5-phosphate. 6-Phospho-D-gluconate + NADP+ <=> D-Ribulose 5-phosphate + CO2 + NADPH + H+ (R01528, EC 1.1.1.44). Catalysed by 6-phosphogluconate dehydrogenase: AB431_00015, AB431_16970, AB431_18370.
  6-Phospho-D-gluconate <=> D-Ribulose 5-phosphate. 6-Phospho-D-gluconate + NAD+ <=> D-Ribulose 5-phosphate + CO2 + NADH + H+ (R10221, EC 1.1.1.343). Catalysed by 6-phosphogluconate dehydrogenase: AB431_00015, AB431_16970, AB431_18370.
  beta-D-Glucose 6-phosphate <=> D-Glucono-1,5-lactone 6-phosphate. beta-D-Glucose 6-phosphate + NAD+ <=> D-Glucono-1,5-lactone 6-phosphate + NADH + H+ (R10907, EC 1.1.1.363). Catalysed by glucose-6-phosphate 1-dehydrogenase: AB431_13450, AB431_18375.
  alpha-D-Glucose 6-phosphate <=> beta-D-Fructose 6-phosphate (R02740, EC 5.3.1.9). Catalysed by glucose-6-phosphate isomerase: AB431_24125.
  alpha-D-Glucose 6-phosphate <=> D-Fructose 6-phosphate (R13199, EC 5.3.1.9). Catalysed by glucose-6-phosphate isomerase: AB431_24125.
  D-Glucose 1-phosphate <=> D-Glucose 6-phosphate (R08639, EC 5.4.2.2). Catalysed by phosphoglucomutase: AB431_09150.
  D-Glucose 6-phosphate <=> D-Glucose. ATP + D-Glucose <=> ADP + D-Glucose 6-phosphate (R00299, EC 2.7.1.2). Catalysed by glucokinase: AB431_05345.
  D-Glucono-1,5-lactone <=> D-Gluconic acid. D-Glucono-1,5-lactone + H2O <=> D-Gluconic acid (R01519, EC 3.1.1.17). Catalysed by gluconolactonase: AB431_25670.
  D-Gluconic acid <=> 6-Phospho-D-gluconate. ATP + D-Gluconic acid <=> ADP + 6-Phospho-D-gluconate (R01737, EC 2.7.1.12). Catalysed by gluconokinase: AB431_14895.
  D-Glucose 6-phosphate <=> D-Fructose 6-phosphate (R00771, EC 5.3.1.9). Catalysed by glucose-6-phosphate isomerase: AB431_24125.
  D-Glucose 6-phosphate <=> 1D-myo-Inositol 3-phosphate (R07324, EC 5.5.1.4). Catalysed by myo-inositol-1-phosphate synthase: AB431_29115.
  1D-myo-Inositol 3-phosphate <=> myo-Inositol. 1D-myo-Inositol 3-phosphate + H2O <=> myo-Inositol + Orthophosphate (R01187, EC 3.1.3.25). Catalysed by myo-inositol-1(or 4)-monophosphatase: AB431_11915, AB431_14000.
  myo-Inositol <=> 2,4,6/3,5-Pentahydroxycyclohexanone. myo-Inositol + NAD+ <=> 2,4,6/3,5-Pentahydroxycyclohexanone + NADH + H+ (R01183, EC 1.1.1.18). Catalysed by myo-inositol 2-dehydrogenase / D-chiro-inositol 1-dehydrogenase: AB431_20340, AB431_20375, AB431_20425.
  Starch <=> D-Glucose 1-phosphate. Starch + Orthophosphate <=> Amylose + D-Glucose 1-phosphate (R02111, EC 2.4.1.1). Catalysed by glycogen phosphorylase: AB431_16160, AB431_22095; 4-alpha-glucanotransferase: AB431_17140, AB431_23180.
  Starch <=> Maltose + Dextrin. Starch <=> Dextrin + Maltose (R02112, EC 3.2.1.133). Catalysed by cyclomaltodextrinase / maltogenic alpha-amylase / neopullulanase: AB431_16775.
  Maltodextrin <=> Maltose. Maltodextrin + H2O <=> Maltose (R11262, EC 3.2.1.133). Catalysed by cyclomaltodextrinase / maltogenic alpha-amylase / neopullulanase: AB431_16775.
  alpha,alpha-Trehalose <=> D-Glucose. alpha,alpha-Trehalose + H2O <=> 2 D-Glucose (R00010, EC 3.2.1.28). Catalysed by alpha,alpha-trehalase: AB431_21310; alpha,alpha-trehalase: AB431_10000, AB431_19985.
  L-Homoserine <=> O-Succinyl-L-homoserine. Succinyl-CoA + L-Homoserine <=> CoA + O-Succinyl-L-homoserine (R01777, EC 2.3.1.46). Catalysed by homoserine O-acetyltransferase/O-succinyltransferase: AB431_07250.
  O-Succinyl-L-homoserine <=> Succinate + L-Cystathionine. O-Succinyl-L-homoserine + L-Cysteine <=> L-Cystathionine + Succinate (R03260, EC 2.5.1.48). Catalysed by cystathionine gamma-synthase: AB431_06265.
  Succinate <=> Succinyl-CoA. ATP + Succinate + CoA <=> ADP + Orthophosphate + Succinyl-CoA (R00405, EC 6.2.1.5). Catalysed by succinyl-CoA synthetase alpha subunit: AB431_24080; succinyl-CoA synthetase beta subunit: AB431_24085.
  Succinate <=> Fumarate. Quinone + Succinate <=> Hydroquinone + Fumarate (R02164, EC 1.3.5.1). Catalysed by succinate dehydrogenase flavoprotein subunit: sdhA (AB431_02045), AB431_07385, AB431_15615; succinate dehydrogenase iron-sulfur subunit: AB431_02040, AB431_07380; succinate dehydrogenase cytochrome b subunit: AB431_07395; succinate dehydrogenase membrane anchor subunit: AB431_07390.
  L-Threonine <=> Glycine. L-Threonine <=> Glycine + Acetaldehyde (R00751, EC 4.1.2.48). Catalysed by threonine aldolase: AB431_19645.
  L-Threonine <=> 2-Oxobutanoate. L-Threonine <=> 2-Oxobutanoate + Ammonia (R00996, EC 4.3.1.19). Catalysed by threonine dehydratase: AB431_13850.
  gamma-Carotene <=> Chlorobactene. gamma-Carotene + 2 Acceptor <=> Chlorobactene + 2 Reduced acceptor (R07541, EC 1.3.99.39). Catalysed by carotenoid phi-ring synthase / carotenoid chi-ring synthase: AB431_19405.
  dTDP-glucose <=> dTDP-D-glucuronate. dTDP-glucose + 2 NAD+ + H2O <=> dTDP-D-glucuronate + 2 NADH + 2 H+ (R11471, EC 1.1.1.-). Catalysed by dTDP-alpha-D-glucose dehydrogenase: AB431_22430.
  dTDP-D-glucuronate <=> dTDP-4-oxo-alpha-D-xylose. dTDP-D-glucuronate + NAD+ <=> dTDP-4-oxo-alpha-D-xylose + CO2 + NADH + H+ (R11472, EC 1.1.1.-). Catalysed by dTDP-alpha-D-glucuronic acid decarboxylase: AB431_22425.
  beta-Citronellol <=> (R)-(+)-Citronellal. beta-Citronellol + NAD+ <=> (R)-(+)-Citronellal + NADH + H+ (R10125, EC 1.1.1.-). Catalysed by citronellol/citronellal dehydrogenase: AB431_08065, AB431_21530, AB431_22920.
  Penicillin <=> Penicilloic acid. Penicillin + H2O <=> Penicilloic acid (R06363, EC 3.5.2.6). Catalysed by beta-lactamase class A: AB431_11465.
  Fe-coproporphyrin III <=> Coproporphyrin III. Fe-coproporphyrin III + 2 H+ <=> Coproporphyrin III + Fe2+ (R11329, EC 4.99.1.9). Catalysed by protoporphyrin/coproporphyrin ferrochelatase: AB431_13625.
  Aminofructose 6-phosphate <=> Iminoerythrose 4-phosphate. Aminofructose 6-phosphate + D-Ribose 5-phosphate <=> Iminoerythrose 4-phosphate + Sedoheptulose 7-phosphate (R06590, EC 2.2.1.1). Catalysed by transketolase: AB431_13460.
  Cadaverine <=> 5-Aminopentanal. Cadaverine + H2O + Oxygen <=> 5-Aminopentanal + Ammonia + Hydrogen peroxide (R06740, EC 1.4.3.21). Catalysed by primary-amine oxidase: tynA.
  AMP <=> ADP. ATP + AMP <=> 2 ADP (R00127, EC 2.7.4.3). Catalysed by adenylate kinase: AB431_05800.
  IMP <=> 1-(5'-Phosphoribosyl)-5-formamido-4-imidazolecarboxamide. IMP + H2O <=> 1-(5'-Phosphoribosyl)-5-formamido-4-imidazolecarboxamide (R01127, EC 3.5.4.10). Catalysed by phosphoribosylaminoimidazolecarboxamide formyltransferase / IMP cyclohydrolase: purH (AB431_24040).
  IMP <=> Xanthosine 5'-phosphate. IMP + NAD+ + H2O <=> Xanthosine 5'-phosphate + NADH + H+ (R01130, EC 1.1.1.205). Catalysed by IMP dehydrogenase: AB431_07015, AB431_07020.
  Xanthosine 5'-phosphate <=> Xanthine. Xanthosine 5'-phosphate + Diphosphate <=> Xanthine + 5-Phospho-alpha-D-ribose 1-diphosphate (R02142, EC 2.4.2.8). Catalysed by hypoxanthine phosphoribosyltransferase: AB431_26835.
  Xanthosine 5'-phosphate <=> Xanthosine. Xanthosine 5'-phosphate + H2O <=> Xanthosine + Orthophosphate (R02719, EC 3.1.3.5). Catalysed by 5'-nucleotidase: AB431_24580; 5'-nucleotidase: AB431_10805.
  Xanthosine <=> Xanthine. Xanthosine + H2O <=> Xanthine + D-Ribose (R02143, EC 3.2.2.1). Catalysed by purine nucleosidase: AB431_07075.
  Xanthosine <=> Xanthine. Xanthosine + Orthophosphate <=> Xanthine + alpha-D-Ribose 1-phosphate (R02297, EC 2.4.2.1). Catalysed by purine-nucleoside phosphorylase: AB431_07450.
  L-Asparagine <=> L-Aspartate. L-Asparagine + H2O <=> L-Aspartate + Ammonia (R00485, EC 3.5.1.1). Catalysed by L-asparaginase: AB431_13735.
  Sulfate <=> Adenylyl sulfate. ATP + Sulfate <=> Diphosphate + Adenylyl sulfate (R00529, EC 2.7.7.4). Catalysed by bifunctional enzyme CysN/CysC: AB431_02455, AB431_22655; sulfate adenylyltransferase subunit 2: AB431_02460, AB431_22660.
  L-Asparagine <=> L-Aspartate. ATP + L-Aspartate + L-Glutamine + H2O <=> AMP + Diphosphate + L-Asparagine + L-Glutamate (R00578, EC 6.3.5.4). Catalysed by asparagine synthase (glutamine-hydrolysing): AB431_11055, AB431_18825.
  (S)-Lactate <=> Pyruvate. (S)-Lactate + NAD+ <=> Pyruvate + NADH + H+ (R00703, EC 1.1.1.27). Catalysed by L-lactate dehydrogenase: AB431_01540.
  Ethanol <=> Acetaldehyde. Ethanol + NADP+ <=> Acetaldehyde + NADPH + H+ (R00746, EC 1.1.1.2). Catalysed by alcohol dehydrogenase (NADP+): AB431_10050.
  Ethanol <=> Acetaldehyde. Ethanol + NAD+ <=> Acetaldehyde + NADH + H+ (R00754, EC 1.1.1.1). Catalysed by S-(hydroxymethyl)glutathione dehydrogenase / alcohol dehydrogenase: AB431_25995; alcohol dehydrogenase, propanol-preferring: AB431_16870, AB431_24745.
  5-Phosphoribosylamine <=> 5-Phospho-alpha-D-ribose 1-diphosphate. 5-Phosphoribosylamine + Diphosphate + L-Glutamate <=> L-Glutamine + 5-Phospho-alpha-D-ribose 1-diphosphate + H2O (R01072, EC 2.4.2.14). Catalysed by amidophosphoribosyltransferase: AB431_25345.
  L-Leucine <=> 4-Methyl-2-oxopentanoate. L-Leucine + 2-Oxoglutarate <=> 4-Methyl-2-oxopentanoate + L-Glutamate (R01090, EC 2.6.1.42). Catalysed by branched-chain amino acid aminotransferase: AB431_04525, AB431_18880.
  Butanoyl-CoA <=> Crotonoyl-CoA. Butanoyl-CoA + FAD <=> FADH2 + Crotonoyl-CoA (R01175, EC 1.3.3.6, 1.3.8.7). Catalysed by acyl-CoA oxidase: AB431_19715; acyl-CoA dehydrogenase: AB431_00705, AB431_01030, AB431_01385, AB431_01860, AB431_02730, AB431_08785, AB431_08900, AB431_12980, AB431_15140, AB431_21255, AB431_21545, AB431_21770, AB431_21785, AB431_23995, AB431_27780, AB431_27850.
  alpha-D-Glucose <=> beta-D-Glucose (R01602, EC 5.1.3.3). Catalysed by aldose 1-epimerase: AB431_02805.
  beta-D-Glucose <=> beta-D-Glucose 6-phosphate. ATP + beta-D-Glucose <=> ADP + beta-D-Glucose 6-phosphate (R01600, EC 2.7.1.2). Catalysed by glucokinase: AB431_05345.
  beta-D-Glucose <=> beta-D-Glucose 6-phosphate. Polyphosphate + beta-D-Glucose <=> Polyphosphate + beta-D-Glucose 6-phosphate (R02187, EC 2.7.1.63). Catalysed by polyphosphate glucokinase: AB431_11910.
  Apo-[acyl-carrier protein] <=> Acyl-carrier protein. CoA + Apo-[acyl-carrier protein] <=> Adenosine 3',5'-bisphosphate + Acyl-carrier protein (R01625, EC 2.7.8.7). Catalysed by holo-[acyl-carrier protein] synthase: AB431_21210.
  alpha-D-Glucose <=> alpha-D-Glucose 6-phosphate. ATP + alpha-D-Glucose <=> ADP + alpha-D-Glucose 6-phosphate (R01786, EC 2.7.1.2). Catalysed by glucokinase: AB431_05345.
  (S)-3-Hydroxybutanoyl-CoA <=> Acetoacetyl-CoA. (S)-3-Hydroxybutanoyl-CoA + NAD+ <=> Acetoacetyl-CoA + NADH + H+ (R01975, EC 1.1.1.35). Catalysed by 3-hydroxyacyl-CoA dehydrogenase / enoyl-CoA hydratase / 3-hydroxybutyryl-CoA epimerase: AB431_24730.
  alpha-D-Glucose <=> alpha-D-Glucose 6-phosphate. Polyphosphate + alpha-D-Glucose <=> Polyphosphate + alpha-D-Glucose 6-phosphate (R02189, EC 2.7.1.63). Catalysed by polyphosphate glucokinase: AB431_11910.
  N-Acetylornithine <=> N-Acetyl-L-glutamate 5-semialdehyde. N-Acetylornithine + 2-Oxoglutarate <=> N-Acetyl-L-glutamate 5-semialdehyde + L-Glutamate (R02283, EC 2.6.1.11). Catalysed by acetylornithine/N-succinyldiaminopimelate aminotransferase: AB431_17870.
  Long-chain alcohol <=> Wax ester. Long-chain acyl-CoA + Long-chain alcohol <=> CoA + Wax ester (R13459, EC 2.3.1.75). Catalysed by wax synthase / diacylglycerol O-acyltransferase: AB431_00430, AB431_01825, AB431_06715, AB431_07995, AB431_18995, AB431_19200, AB431_20715, AB431_21260, AB431_22715, AB431_24960, AB431_27680.
  (R,R)-Butane-2,3-diol <=> (R)-Acetoin. (R,R)-Butane-2,3-diol + NAD+ <=> (R)-Acetoin + NADH + H+ (R02946, EC 1.1.1.4). Catalysed by (R,R)-butanediol dehydrogenase / meso-butanediol dehydrogenase / diacetyl reductase: AB431_15500, AB431_15620.
  (S)-3-Hydroxybutanoyl-CoA <=> Crotonoyl-CoA. (S)-3-Hydroxybutanoyl-CoA <=> Crotonoyl-CoA + H2O (R03026, EC 4.2.1.150, 4.2.1.17). Catalysed by enoyl-CoA hydratase: AB431_06215, AB431_10095, AB431_13560, AB431_21035; short-chain-enoyl-CoA hydratase: AB431_25740; 3-hydroxyacyl-CoA dehydrogenase / enoyl-CoA hydratase / 3-hydroxybutyryl-CoA epimerase: AB431_24730.
  (S)-2-Methylbutanoyl-CoA <=> 2-Methylbut-2-enoyl-CoA. (S)-2-Methylbutanoyl-CoA + Acceptor <=> 2-Methylbut-2-enoyl-CoA + Reduced acceptor (R03172, EC 1.3.8.5, 1.3.8.7). Catalysed by acyl-CoA dehydrogenase: AB431_00705, AB431_01030, AB431_01385, AB431_01860, AB431_02730, AB431_08785, AB431_08900, AB431_12980, AB431_15140, AB431_21255, AB431_21545, AB431_21770, AB431_21785, AB431_23995, AB431_27780, AB431_27850; short-chain 2-methylacyl-CoA dehydrogenase: AB431_21075.
  Links (S)-2-Methylbutanoyl-CoA and CoA. (S)-2-Methylbutanoyl-CoA + Enzyme N6-(dihydrolipoyl)lysine <=> CoA + [Dihydrolipoyllysine-residue (2-methylpropanoyl)transferase] S-(2-methylbutanoyl)dihydrolipoyllysine (R03174, EC 2.3.1.168). Catalysed by 2-oxoisovalerate dehydrogenase E2 component (dihydrolipoyl transacylase): AB431_21050.
  (S,S)-Butane-2,3-diol <=> (S)-Acetoin. (S,S)-Butane-2,3-diol + NAD+ <=> (S)-Acetoin + NADH + H+ (R03707, EC 1.1.1.76). Catalysed by meso-butanediol dehydrogenase / (S,S)-butanediol dehydrogenase / diacetyl reductase: AB431_19465.
  5-Phosphoribosylamine <=> 5'-Phosphoribosylglycinamide. ATP + 5-Phosphoribosylamine + Glycine <=> ADP + Orthophosphate + 5'-Phosphoribosylglycinamide (R04144, EC 6.3.4.13). Catalysed by phosphoribosylamine---glycine ligase: AB431_25525.
  5'-Phosphoribosylglycinamide <=> 5'-Phosphoribosyl-N-formylglycinamide. 10-Formyltetrahydrofolate + 5'-Phosphoribosylglycinamide <=> Tetrahydrofolate + 5'-Phosphoribosyl-N-formylglycinamide (R04325, EC 2.1.2.2). Catalysed by phosphoribosylglycinamide formyltransferase 1: AB431_24045.
  5'-Phosphoribosyl-N-formylglycinamide <=> 2-(Formamido)-N1-(5'-phosphoribosyl)acetamidine. ATP + 5'-Phosphoribosyl-N-formylglycinamide + L-Glutamine + H2O <=> ADP + Orthophosphate + 2-(Formamido)-N1-(5'-phosphoribosyl)acetamidine + L-Glutamate (R04463, EC 6.3.5.3). Catalysed by phosphoribosylformylglycinamidine synthase subunit PurS: AB431_25410; phosphoribosylformylglycinamidine synthase subunit PurQ / glutaminase: AB431_25405.
  2-(Formamido)-N1-(5'-phosphoribosyl)acetamidine <=> Aminoimidazole ribotide. ATP + 2-(Formamido)-N1-(5'-phosphoribosyl)acetamidine <=> ADP + Orthophosphate + Aminoimidazole ribotide (R04208, EC 6.3.3.1). Catalysed by phosphoribosylformylglycinamidine cyclo-ligase: AB431_25325.
  Aminoimidazole ribotide <=> 5-Carboxyamino-1-(5-phospho-D-ribosyl)imidazole. ATP + Aminoimidazole ribotide + HCO3- <=> ADP + Orthophosphate + 5-Carboxyamino-1-(5-phospho-D-ribosyl)imidazole (R07404, EC 6.3.4.18). Catalysed by 5-(carboxyamino)imidazole ribonucleotide synthase: AB431_07805.
  5-Carboxyamino-1-(5-phospho-D-ribosyl)imidazole <=> 1-(5-Phospho-D-ribosyl)-5-amino-4-imidazolecarboxylate (R07405, EC 5.4.99.18). Catalysed by 5-(carboxyamino)imidazole ribonucleotide mutase: AB431_07810.
  1-(5-Phospho-D-ribosyl)-5-amino-4-imidazolecarboxylate <=> 1-(5'-Phosphoribosyl)-5-amino-4-(N-succinocarboxamide)-imidazole. ATP + 1-(5-Phospho-D-ribosyl)-5-amino-4-imidazolecarboxylate + L-Aspartate <=> ADP + Orthophosphate + 1-(5'-Phosphoribosyl)-5-amino-4-(N-succinocarboxamide)-imidazole (R04591, EC 6.3.2.6). Catalysed by phosphoribosylaminoimidazole-succinocarboxamide synthase: AB431_25445.
  1-(5'-Phosphoribosyl)-5-amino-4-(N-succinocarboxamide)-imidazole <=> 1-(5'-Phosphoribosyl)-5-amino-4-imidazolecarboxamide. 1-(5'-Phosphoribosyl)-5-amino-4-(N-succinocarboxamide)-imidazole <=> Fumarate + 1-(5'-Phosphoribosyl)-5-amino-4-imidazolecarboxamide (R04559, EC 4.3.2.2). Catalysed by adenylosuccinate lyase: AB431_25490.
  1-(5'-Phosphoribosyl)-5-amino-4-imidazolecarboxamide <=> 1-(5'-Phosphoribosyl)-5-formamido-4-imidazolecarboxamide. 10-Formyltetrahydrofolate + 1-(5'-Phosphoribosyl)-5-amino-4-imidazolecarboxamide <=> Tetrahydrofolate + 1-(5'-Phosphoribosyl)-5-formamido-4-imidazolecarboxamide (R04560, EC 2.1.2.3). Catalysed by phosphoribosylaminoimidazolecarboxamide formyltransferase / IMP cyclohydrolase: purH.
  5'-Phosphoribosylglycinamide <=> 5'-Phosphoribosyl-N-formylglycinamide. Formate + ATP + 5'-Phosphoribosylglycinamide <=> ADP + Orthophosphate + 5'-Phosphoribosyl-N-formylglycinamide (R06974, EC 6.3.1.21). Catalysed by phosphoribosylglycinamide formyltransferase 2: AB431_03045.
  (2S,3S)-3-Hydroxy-2-methylbutanoyl-CoA <=> 2-Methylacetoacetyl-CoA. (2S,3S)-3-Hydroxy-2-methylbutanoyl-CoA + NAD+ <=> 2-Methylacetoacetyl-CoA + NADH + H+ (R04203, EC 1.1.1.35). Catalysed by 3-hydroxyacyl-CoA dehydrogenase / enoyl-CoA hydratase / 3-hydroxybutyryl-CoA epimerase: AB431_24730.
  (2S,3S)-3-Hydroxy-2-methylbutanoyl-CoA <=> 2-Methylbut-2-enoyl-CoA. (2S,3S)-3-Hydroxy-2-methylbutanoyl-CoA <=> 2-Methylbut-2-enoyl-CoA + H2O (R04204, EC 4.2.1.17). Catalysed by enoyl-CoA hydratase: AB431_06215, AB431_10095, AB431_13560, AB431_21035; 3-hydroxyacyl-CoA dehydrogenase / enoyl-CoA hydratase / 3-hydroxybutyryl-CoA epimerase: AB431_24730.
  2-Octaprenyl-6-methoxy-1,4-benzoquinone <=> 2-Octaprenyl-3-methyl-6-methoxy-1,4-benzoquinone. 2-Octaprenyl-6-methoxy-1,4-benzoquinone + S-Adenosyl-L-methionine <=> 2-Octaprenyl-3-methyl-6-methoxy-1,4-benzoquinone + S-Adenosyl-L-homocysteine (R04990). Catalysed by demethylmenaquinone methyltransferase / 2-methoxy-6-polyprenyl-1,4-benzoquinol methylase: AB431_04320.
  dTDP-6-deoxy-beta-L-talose <=> dTDP-L-rhamnose (R10279, EC 5.1.3.25). Catalysed by dTDP-L-rhamnose 4-epimerase: AB431_04075, AB431_22400.
  meso-2,3-Butanediol <=> (S)-Acetoin. meso-2,3-Butanediol + NAD+ <=> (S)-Acetoin + NADH + H+ (R10504, EC 1.1.1.-). Catalysed by (R,R)-butanediol dehydrogenase / meso-butanediol dehydrogenase / diacetyl reductase: AB431_15500, AB431_15620.
  meso-2,3-Butanediol <=> (R)-Acetoin. meso-2,3-Butanediol + NAD+ <=> (R)-Acetoin + NADH + H+ (R10505, EC 1.1.1.-). Catalysed by meso-butanediol dehydrogenase / (S,S)-butanediol dehydrogenase / diacetyl reductase: AB431_19465.
  Very-long-chain acyl-CoA <=> Very-long-chain alpha-carboxyacyl-CoA. ATP + Very-long-chain acyl-CoA + HCO3- <=> ADP + Orthophosphate + Very-long-chain alpha-carboxyacyl-CoA (R13256, EC 6.4.1.-). Catalysed by acetyl-CoA/propionyl-CoA/long-chain acyl-CoA carboxylase, biotin carboxylase, biotin carboxyl carrier protein: AB431_07680; long-chain acyl-CoA carboxylase carboxyl transferase subunit: AB431_28060; propionyl-CoA/long-chain acyl-CoA carboxylase carboxyl transferase subunit: AB431_07710; acyl-CoA carboxylase epsilon subunit: AB431_07705.
  Bilirubin <=> Biliverdin. Bilirubin + Oxidised coenzyme F420-(gamma-Glu)n <=> Biliverdin + Reduced coenzyme F420-(gamma-Glu)n (R12481, EC 1.3.98.-). Catalysed by F420H(2)-dependent biliverdin reductase: AB431_14710.
  Links Long-chain (3R)-3-hydroxyacyl-[acyl-carrier protein] and Long-chain trans-2-enoyl-[acyl-carrier protein]. Long-chain (3R)-3-hydroxyacyl-[acyl-carrier protein] <=> Long-chain trans-2-enoyl-[acyl-carrier protein] + H2O (R13260, EC 4.2.1.-). Catalysed by meromycolic acid (3R)-3-hydroxyacyl-[acyl-carrier protein] dehydratase HadA: AB431_05130; meromycolic acid (3R)-3-hydroxyacyl-[acyl-carrier protein] dehydratase HadB: AB431_05135.
  Links Very-long-chain (3R)-3-hydroxyacyl-[acyl-carrier protein] and Very-long-chain 3-oxoacyl-[acyl-carrier protein]. Very-long-chain (3R)-3-hydroxyacyl-[acyl-carrier protein] + NADP+ <=> Very-long-chain 3-oxoacyl-[acyl-carrier protein] + NADPH + H+ (R13263, EC 1.1.1.-). Catalysed by meromycolic acid 3-oxoacyl-[acyl-carrier protein] reductase: AB431_13615.
  Links Very-long-chain (3R)-3-hydroxyacyl-[acyl-carrier protein] and Very-long-chain trans-2-enoyl-[acyl-carrier protein]. Very-long-chain (3R)-3-hydroxyacyl-[acyl-carrier protein] <=> Very-long-chain trans-2-enoyl-[acyl-carrier protein] + H2O (R13264, EC 4.2.1.-). Catalysed by meromycolic acid (3R)-3-hydroxyacyl-[acyl-carrier protein] dehydratase HadA: AB431_05130; meromycolic acid (3R)-3-hydroxyacyl-[acyl-carrier protein] dehydratase HadB: AB431_05135.
  Links Very-long-chain acyl-[acyl-carrier protein] and Very-long-chain trans-2-enoyl-[acyl-carrier protein]. Very-long-chain acyl-[acyl-carrier protein] + NAD+ <=> Very-long-chain trans-2-enoyl-[acyl-carrier protein] + NADH + H+ (R13265, EC 1.3.1.118). Catalysed by meromycolic acid enoyl-[acyl-carrier protein] reductase: AB431_13620.
  Meromycolic acid <=> Meromycoloyl-[acp Pks13]. ATP + Meromycolic acid + Acyl-carrier protein <=> AMP + Diphosphate + Meromycoloyl-[acp Pks13] (R13274, EC 6.2.1.-). Catalysed by fatty acyl-AMP ligase FadD32: AB431_28070.
  Trehalose mycolic-beta-ketoester <=> Trehalose monomycolate. Trehalose monomycolate + NADP+ <=> Trehalose mycolic-beta-ketoester + NADPH + H+ (R13276). Catalysed by mycolic acid reductase: AB431_21115.
  Trehalose monomycolate <=> Trehalose dimycolate + alpha,alpha-Trehalose. 2 Trehalose monomycolate <=> alpha,alpha-Trehalose + Trehalose dimycolate (R13277, EC 2.3.1.122). Catalysed by diacylglycerol O-acyltransferase / trehalose O-mycolyltransferase / mycolyltransferase Ag85: AB431_08825, AB431_09705, AB431_16785, AB431_24935, AB431_28090, AB431_28095, AB431_28565.
  Trehalose dimycolate <=> Mycolic acid. Trehalose dimycolate + H2O <=> Mycolic acid + Trehalose monomycolate (R13279). Catalysed by trehalose dimycolate hydrolase: AB431_23395; trehalose dimycolate hydrolase: AB431_09020.
  UDP-glucose <=> D-Glucose 1-phosphate. UTP + D-Glucose 1-phosphate <=> Diphosphate + UDP-glucose (R00289, EC 2.7.7.9). Catalysed by UTP--glucose-1-phosphate uridylyltransferase: AB431_23935.
  UDP-glucose <=> Amylose. UDP-glucose + Amylose <=> UDP + Amylose (R00292, EC 2.4.1.11). Catalysed by glycogen synthase: AB431_10140.
  Sucrose <=> D-Fructose. Sucrose + H2O <=> D-Fructose + D-Glucose (R00801, EC 3.2.1.20). Catalysed by alpha-glucosidase: AB431_20665.
  UDP-glucose <=> alpha,alpha'-Trehalose 6-phosphate. UDP-glucose + alpha-D-Glucose 6-phosphate <=> UDP + alpha,alpha'-Trehalose 6-phosphate (R02737, EC 2.4.1.15). Catalysed by trehalose 6-phosphate synthase: AB431_26150.
  alpha,alpha'-Trehalose 6-phosphate <=> alpha,alpha-Trehalose. alpha,alpha'-Trehalose 6-phosphate + H2O <=> alpha,alpha-Trehalose + Orthophosphate (R02778, EC 3.1.3.12). Catalysed by trehalose 6-phosphate phosphatase: AB431_26580.
  (S)-3-Methyl-2-oxopentanoic acid + Enzyme N6-(lipoyl)lysine <=> [Dihydrolipoyllysine-residue (2-methylpropanoyl)transferase] S-(2-methylbutanoyl)dihydrolipoyllysine + CO2 (R04225, EC 1.2.4.4). Catalysed by 2-oxoisovalerate dehydrogenase E1 component subunit alpha: AB431_21060; 2-oxoisovalerate dehydrogenase E1 component subunit beta: AB431_21055; 2-oxoisovalerate dehydrogenase E1 component: AB431_25750.
  Prephytoene diphosphate <=> all-trans-Phytoene + Diphosphate (R07270, EC 2.5.1.32). Catalysed by 15-cis-phytoene synthase: AB431_15965, AB431_19425.
  Enzyme N6-(dihydrolipoyl)lysine + NAD+ <=> Enzyme N6-(lipoyl)lysine + NADH + H+ (R07618, EC 1.8.1.4). Catalysed by dihydrolipoyl dehydrogenase: AB431_03635.
  Long-chain acyl-[acyl-carrier protein] + NAD+ <=> Long-chain trans-2-enoyl-[acyl-carrier protein] + NADH + H+ (R13261, EC 1.3.1.118). Catalysed by meromycolic acid enoyl-[acyl-carrier protein] reductase: AB431_13620.

## Other genes on the map
  AB431_00190: hydrolase [K12251; EC 3.5.1.53]
  AB431_28065: polyketide synthase [K12437]

## Modules complete in this genome
  Valine/isoleucine biosynthesis, pyruvate => valine / 2-oxobutanoate => isoleucine (M00019)
  Cysteine biosynthesis, serine => cysteine (M00021)
  Shikimate pathway, phosphoenolpyruvate + erythrose-4P => chorismate (M00022)
  C10-C20 isoprenoid biosynthesis, bacteria (M00364)
  C10-C20 isoprenoid biosynthesis, archaea (M00365)
  Histidine biosynthesis, PRPP => histidine (M00026)
  Pantothenate biosynthesis, valine/L-aspartate => pantothenate (M00119)
  Threonine biosynthesis, aspartate => homoserine => threonine (M00018)
  C5 isoprenoid biosynthesis, non-mevalonate pathway (M00096)
  Lycopene biosynthesis, geranylgeranyl-PP => lycopene (M00097)
  Leucine biosynthesis, 2-oxoisovalerate => 2-oxoisocaproate (M00432)
  Siroheme biosynthesis, glutamyl-tRNA => siroheme (M00846)
  dTDP-L-Rha biosynthesis, Glc-1P => dTDP-L-Rha (M00793)
  Ergothioneine biosynthesis, bacteria, histidine => ergothioneine (M01062)
